1496.2549.PATRIC.KEGGprot.bhi (csbl/cdifficile_diet_interactions): Peptidoglycan biosynthesis
Organism: an organism or community that the file does not name
8 reactions and 9 genes.
The model file names no subsystems; reactions are grouped by the subsystem or pathway that their identifiers have in BiGG, VMH, KEGG or MetaCyc, so a group may be only a fragment of its pathway.
Gene identifiers with a prefix, such as cdc:CD196_2496, appear to be sequence matches in KEGG and can belong to other species.

1. Udp-N-Acetylmuramoyl-L-Alanyl-D-Glutamyl-L-Lysine:Alanyl-D-Alanine Ligase (Adp-Forming), EC 6.3.2.10
   UDP-N-acetylmuramoyl-L-alanyl-D-glutamyl-L-lysine + ATP + Ala-Ala ⇌ UDP-N-acetylmuramoyl-L-alanyl-D-glutamyl-L-lysyl-D-alanyl-D-alanine + ADP + Phosphate + H+  (cytosol)
   Genes: cdc:CD196_2496 or halk:CUU95_12670 or dsf:UWK_01734 or thu:AC731_011185

2. Undecaprenyl-diphosphate phosphohydrolase, EC 3.6.1.27
   Bactoprenyl diphosphate + H2O → Phosphate + 2 H+ + Undecaprenylphosphate  (cytosol)
   Genes: cdc:CD196_2774 or cdc:CD196_1195

3. Udpmurac(Oyl-L-Ala-D-Gamma-Glu-L-Lys-D-Ala-D-Ala):Undecaprenyl-Phosphate Phospho-N-Acetylmuramoyl-Pentapeptide-Transferase, EC 2.7.8.13
   UDPMurAc(oyl-L-Ala-D-gamma-Glu-L-Lys-D-Ala-D-Ala) + Undecaprenylphosphate ⇌ MurAc(oyl-L-Ala-D-gamma-Glu-L-Lys-D-Ala-D-Ala)-diphospho- undecaprenol + UMP  (cytosol)
   Genes: pdc:CDIF630_02908

4. Udp-N-Acetylmuramoyl-L-Alanyl-Gamma-D-Glutamyl-Meso-2,6-Diaminopimeloyl-D-Alanyl-D-Alanine:Undecaprenyl-Phosphate Phospho-N-Acetylmuramoyl-Pentapeptide-Transferase, EC 2.7.8.13
   Undecaprenylphosphate + UDP-N-acetylmuramoyl-L-alanyl-D-glutamyl-6-carboxy-L-lysyl-D-alanyl- D-alanine ⇌ UMP + Undecaprenyl-diphospho-N-acetylmuramoyl-L-alanyl-D-glutamyl-meso-2-6-diaminopimeloyl-D-alanyl-D-alanine  (cytosol)
   Genes: pdc:CDIF630_02908

5. Udp-N-Acetyl-D-Glucosamine:Undecaprenyl-Diphospho-N-Acetylmuramoyl-L-Alanyl-Gamma-D-Glutamyl-Meso-2,6-Diaminopimeloyl-D-Alanyl-D-Alanine 4-Beta-N-Acetylglucosaminlytransferase, EC 2.4.1.227
   Undecaprenyl-diphospho-N-acetylmuramoyl-L-alanyl-D-glutamyl-meso-2-6-diaminopimeloyl-D-alanyl-D-alanine + UDP-N-acetylglucosamine ⇌ Undecaprenyl-diphospho-N-acetylmuramoyl--N-acetylglucosamine-L-ala-D-glu-meso-2-6-diaminopimeloyl-D-ala-D-ala + UDP  (cytosol)
   Genes: lxy:O159_16300 or pdc:CDIF630_02905

6. Udp-N-Acetyl-D-Glucosamine:N-Acetyl-Alpha-D-Muramyl(Oyl-L-Ala-Gamma-D-Glu-L-Lys-D-Ala-D-Ala)-Diphosphoundecaprenol 4-Beta-N-Acetylglucosaminlytransferase, EC 2.4.1.227
   MurAc(oyl-L-Ala-D-gamma-Glu-L-Lys-D-Ala-D-Ala)-diphospho- undecaprenol + UDP-N-acetylglucosamine ⇌ Undecaprenyl-diphospho-N-acetylmuramoyl-(N-acetylglucosamine)-L-alanyl-gamma-D-glutamyl-L-lysyl-D-alanyl-D-alanine + UDP  (cytosol)
   Genes: lxy:O159_16300 or pdc:CDIF630_02905

7. UDP-N-acetylmuramoyl-L-alanyl-D-glutamate:L-lysine ligase, EC 6.3.2.7
   ATP + L-Lysine + UDP-N-acetylmuramoyl-L-alanyl-D-glutamate → UDP-N-acetylmuramoyl-L-alanyl-gamma-D-glutamyl-L-lysine + ADP + Phosphate + H+  (cytosol)

8. UDP-N-acetylmuramoyl-L-alanyl-D-glutamyl-L-lysine:alanyl-D-alanine, EC 6.3.2.10
   ATP + Ala-Ala + UDP-N-acetylmuramoyl-L-alanyl-gamma-D-glutamyl-L-lysine → UDPMurAc(oyl-L-Ala-D-gamma-Glu-L-Lys-D-Ala-D-Ala) + ADP + Phosphate + H+  (cytosol)